Pentose and glucuronate interconversions in Streptococcus sp. FDAARGOS_521
Subsystem of 2420309.3 (emmamglass/PATHGENN), a genome-scale metabolic model of Streptococcus sp. FDAARGOS_521. It holds 12 reactions and 12 genes.
The model file names no subsystems; reactions are grouped by the subsystem or pathway that their identifiers have in BiGG, VMH, KEGG or MetaCyc, so a group may be only a fragment of its pathway.
Identifiers like ppy:PPE_00921 are KEGG genes, often of other species, which seem to stand in for this genome's matching genes.

1. D-xylose:NADP+ 1-oxidoreductase (rxn15188_c), EC 1.1.1.179
   beta-D-Xylose + NADP ⇌ D-Xylonolactone + NADPH + H+  (cytosol)
   Genes: ppy:PPE_00921 or pta:HPL003_12505

2. beta-D-glucuronoside glucuronosohydrolase (rxn15210_c), EC 3.2.1.31
   Glucuronide + H2O ⇌ Alcohol + beta-D-Glucuronic acid  (cytosol)
   Genes: sag:SAG0698

3. D-glucuronate aldose-ketose-isomerase (rxn15213_c), EC 5.3.1.12
   beta-D-Glucuronic acid ⇌ D-Fructuronate  (cytosol)
   Genes: sag:SAG0701

4. GALU (rxn38117_c), EC 2.7.7.9
   UTP + Glucose-1-phosphate ⇌ PPi + UDP-glucose  (cytosol)
   Genes: sag:SAG0406

5. L-ribulose-5-phosphate 4-epimerase (rxn04082_c), EC 5.1.3.4
   L-ribulose-5-phosphate ⇌ D-Xylulose5-phosphate  (cytosol)
   Genes: sag:SAG1810

6. D-Galacturonate aldose-ketose-isomerase (rxn15293_c), EC 5.3.1.12
   galacturonate ⇌ D-Tagaturonate  (cytosol)
   Genes: sag:SAG0701

7. Ribulose Phosphate 3 Epimerase (rxn33862_c), EC 5.-.-.-, 5.1.3.1, 5.1.3.22
   L-ribulose-5-phosphate ⇌ L-Xylulose 5-phosphate  (cytosol)
   Genes: sag:SAG1811

8. ATP:L-xylulose 5-phosphotransferase (rxn01389_c), EC 2.7.1.53
   L-Lyxulose + ATP ⇌ L-Xylulose 5-phosphate + ADP + H+  (cytosol)
   Genes: sag:SAG1803

9. D-mannonate hydro-lyase (rxn03885_c), EC 4.2.1.8
   D-Mannonate → H2O + 2-keto-3-deoxygluconate  (cytosol)
   Genes: sag:SAG0702

10. 2-Dehydro-3-deoxy-D-gluconate:NAD+ 5-oxidoreductase (rxn01124_c), EC 1.1.1.125, 1.1.1.127
   2-keto-3-deoxygluconate + NAD ⇌ 2,5-Diketo-3-deoxy-D-gluconate + NADH + H+  (cytosol)
   Genes: ssif:AL483_12155 or sde:Sde_1283

11. ATP:3-dehydro-L-gulonate 6-phosphotransferase (rxn04930_c), EC 2.7.1.53
   3-Dehydro-L-gulonate + ATP ⇌ ADP + H+ + 3-keto-L-gulonate-6-phosphate  (cytosol)
   Genes: sag:SAG1803

12. 3-dehydro-L-gulonate-6-phosphate carboxy-lyase (rxn04928_c), EC 4.1.1.85
   3-keto-L-gulonate-6-phosphate + H+ → L-Xylulose 5-phosphate + CO2  (cytosol)
   Genes: sag:SAG1812